Path2Models BMID000000141749: Methane metabolism
Organism: Chromohalobacter salexigens (strain DSM 3043 / ATCC BAA-138 / NCIMB 13768)
32 reactions and 54 genes.
The model assigns no subsystems; reactions are grouped by the KEGG pathway of their KEGG reaction, so a group may be only a fragment of its pathway. Arrows are two-way because the pipeline did not curate directions.

1. D-fructose-1,6-bisphosphate D-glyceraldehyde-3-phosphate-lyase (glycerone-phosphate-forming), EC 4.1.2.13
   D-fructofuranose 1,6-bisphosphate(4-) ⇌ D-glyceraldehyde 3-phosphate + glycerone phosphate  (intracellular)
   Genes: fba [Csal_0370] or CSAL_RS01880 [Csal_0375] or MetaCyc_GCJW_3449_MONOMER or MetaCyc_GCJW_639_MONOMER or MetaCyc_GCJW_644_MONOMER

2. ATP:glycerone phosphotransferase, EC 2.7.1.29
   H(+) + ADP + glycerone phosphate ⇌ ATP + glycerone  (intracellular)
   Genes: dhaL [Csal_0355] or CSAL_RS01785 [Csal_0356] or CSAL_RS11830 [Csal_2326] or MetaCyc_GCJW_625_MONOMER or MetaCyc_GCJW_2595_MONOMER

3. ATP:D-fructose-6-phosphate 1-phosphotransferase, EC 2.7.1.11
   H(+) + D-fructofuranose 1,6-bisphosphate(4-) + ADP ⇌ ATP + beta-D-fructofuranose 6-phosphate(2-)  (intracellular)
   Genes: CSAL_RS07820 [Csal_1534]

4. D-Fructose-1,6-bisphosphate 1-phosphohydrolase, EC 3.1.3.11
   H2O + D-fructofuranose 1,6-bisphosphate(4-) ⇌ beta-D-fructofuranose 6-phosphate(2-) + phosphate  (intracellular)
   Genes: CSAL_RS07820 [Csal_1534]

5. 3-Phosphoserine:2-oxoglutarate aminotransferase, EC 2.6.1.52
   2-oxoglutarate + O-phospho-L-serine ⇌ 3-phospho-hydroxypyruvate + L-glutamate  (intracellular)
   Genes: serC [Csal_2167] or MetaCyc_GCJW_2436_MONOMER

6. 3-Phospho-D-glycerate:NAD+ 2-oxidoreductase, EC 1.1.1.95
   H(+) + NADH(2-) + 3-phospho-hydroxypyruvate ⇌ 3-phospho-D-glycerate + NAD(+)  (intracellular)
   Genes: serA [Csal_0096] or MetaCyc_GCJW_365_MONOMER

7. 2-Phospho-D-glycerate 2,3-phosphomutase, EC 5.4.2.1, 5.4.2.4
   3-phospho-D-glycerate ⇌ 2-phospho-D-glycerate  (intracellular)
   Genes: gpmI [Csal_0046] or CSAL_RS16365 [Csal_3230] or MetaCyc_GCJW_315_MONOMER

8. 2-phospho-D-glycerate hydro-lyase (phosphoenolpyruvate-forming), EC 4.2.1.11
   H2O + phosphoenolpyruvate ⇌ 2-phospho-D-glycerate  (intracellular)
   Genes: eno [Csal_0619] or MetaCyc_GCJW_888_MONOMER

9. ATP:(R)-glycerate 2-phosphotransferase, EC 2.7.1.165, 2.7.1.31
   H(+) + 2-phospho-D-glycerate + ADP ⇌ D-glycerate + ATP  (intracellular)

10. D-Glycerate:NAD+ 2-oxidoreductase, EC 1.1.1.26, 1.1.1.29, 1.1.1.79, 1.1.1.81
   H(+) + NADH(2-) + 3-hydroxypyruvate ⇌ D-glycerate + NAD(+)  (intracellular)
   Genes: CSAL_RS09355 [Csal_1842] or CSAL_RS13840 [Csal_2734]

11. Formaldehyde:NAD+ oxidoreductase, EC 1.2.1.22, 1.2.1.24, 1.2.1.3, 1.2.1.32, 1.2.1.46, 1.5.1.12
   H2O + formaldehyde + NAD(+) ⇌ 2 H(+) + NADH(2-) + formate  (intracellular)
   Genes: fdhA [Csal_0335] or fdhA [Csal_0995]

12. Formate:NAD+ oxidoreductase, EC 1.2.1.2
   formate + NAD(+) ⇌ NADH(2-) + CO(2)  (intracellular)
   Genes: fdhF [Csal_0997] or CSAL_RS09720 [Csal_1915] or fdh3B [Csal_1916] or CSAL_RS09730 [Csal_1917] or MetaCyc_GCJW_2184_MONOMER or MetaCyc_GCJW_2186_MONOMER or MetaCyc_GCJW_2960_MONOMER or MetaCyc_GCJW_2996_MONOMER

13. phosphate:oxaloacetate carboxy-lyase (adding phosphate;phosphoenolpyruvate-forming), EC 4.1.1.31
   H(+) + oxaloacetate + phosphate ⇌ CO(2) + H2O + phosphoenolpyruvate  (intracellular)
   Genes: ppc [Csal_1640] or CSAL_RS13450 [Csal_2657]

14. pyruvate:ferredoxin 2-oxidoreductase (CoA-acetylating), EC 1.2.7.-, 1.2.7.1
   H(+) + CO(2) + reduced ferredoxin + acetyl-CoA(4-) ⇌ CoA + oxidized ferredoxin + pyruvate  (intracellular)
   Genes: aceE [Csal_0855] or aceF [Csal_0856] or lpdA [Csal_1219] or CSAL_RS06380 [Csal_1254]

15. ATP:pyruvate,water phosphotransferase, EC 2.7.9.2
   H2O + pyruvate + ATP ⇌ 2 H(+) + AMP + phosphoenolpyruvate + phosphate  (intracellular)
   Genes: ppsA [Csal_2062] or pyk [Csal_1559] or MetaCyc_GCJW_2331_MONOMER

16. formate:NADP+ oxidoreductase, EC 1.2.1.2, 1.2.1.43
   formate + NADP(+) ⇌ CO(2) + NADPH  (intracellular)
   Genes: fdhF [Csal_0997] or CSAL_RS09720 [Csal_1915] or fdh3B [Csal_1916] or CSAL_RS09730 [Csal_1917]

17. S-(hydroxymethyl)glutathione dehydrogenase, EC 1.-.-.-, 1.1.1.284
   H(+) + NADH(2-) + S-formylglutathionate(1-) ⇌ S-(hydroxymethyl)glutathione(1-) + NAD(+)  (intracellular)
   Genes: CSAL_RS05050 [Csal_0985]

18. methanol:NAD+ oxidoreductase, EC 1.1.1.244
   H(+) + NADH(2-) + formaldehyde ⇌ methanol + NAD(+)  (intracellular)
   Genes: katG [Csal_0159] or CSAL_RS04090 [Csal_0803] or katE [Csal_1100]

19. Methanol:oxygen oxidereductase, EC 1.1.3.13
   hydrogen peroxide + formaldehyde ⇌ methanol + dioxygen  (intracellular)
   Genes: katG [Csal_0159] or CSAL_RS04090 [Csal_0803] or katE [Csal_1100]

20. methanol:ferricytochrome-c oxidoreductase, EC 1.1.2.7
   2 H(+) + 2 ferrocytochrome c + formaldehyde ⇌ methanol + 2 ferricytochrome c  (intracellular)
   Genes: katG [Csal_0159] or CSAL_RS04090 [Csal_0803] or katE [Csal_1100]

21. N,N,N-trimethylamine,NADPH:oxygen oxidoreductase (N-oxide-forming), EC 1.14.13.148, 1.14.13.8
   H2O + trimethylamine N-oxide + NADP(+) ⇌ trimethylamine + dioxygen + NADPH  (intracellular)
   Genes: CSAL_RS07185 [Csal_1416]

22. NADH:trimethylamine-N-oxide oxidoreductase, EC 1.6.6.9
   H2O + trimethylamine + FAD ⇌ H(+) + FADH2 + trimethylamine N-oxide  (intracellular)
   Genes: CSAL_RS07185 [Csal_1416]

23. (R)-2-hydroxyacid:NAD+ oxidoreductase, EC 1.1.1.-, 1.1.1.272, 1.1.1.337
   H(+) + NADH(2-) + 3-sulfonatopyruvate(2-) ⇌ (R)-3-sulfolactate + NAD(+)  (intracellular)

24. (S)-malate:NAD+ oxidoreductase, EC 1.1.1.299, 1.1.1.37, 1.1.1.38
   H(+) + NADH(2-) + oxaloacetate ⇌ NAD(+) + (S)-malate  (intracellular)

25. S-Formylglutathione hydrolase, EC 3.1.2.12
   H2O + S-formylglutathionate(1-) ⇌ H(+) + formate + glutathione  (intracellular)
   Genes: fghA [Csal_0986]

26. O-phospho-L-serine phosphohydrolase, EC 3.1.3.2, 3.1.3.26, 3.1.3.3, 3.1.3.8
   H2O + O-phospho-L-serine ⇌ L-serine + phosphate  (intracellular)
   Genes: serB [Csal_2542] or MetaCyc_GCJW_2811_MONOMER

27. 5,10-Methylenetetrahydrofolate:glycine hydroxymethyltransferase, EC 2.1.2.1
   (6R)-5,10-methylenetetrahydrofolate + H2O + glycine ⇌ L-serine + (6S)-5,6,7,8-tetrahydrofolate  (intracellular)
   Genes: glyA [Csal_2617] or gcvT [Csal_1815] or MetaCyc_GCJW_2886_MONOMER

28. 5,10-methylenetetrahydromethanopterin:glycine hydroxymethyltransferase, EC 2.1.2.-, 2.1.2.1
   H2O + glycine + 5,10-methylenetetrahydromethanopterin(3-) ⇌ L-serine + 5,6,7,8-tetrahydromethanopterin(3-)  (intracellular)
   Genes: glyA [Csal_2617]

29. L-Serine:glyoxylate aminotransferase, EC 2.6.1.45
   L-serine + glyoxylate ⇌ glycine + 3-hydroxypyruvate  (intracellular)
   Genes: glyA [Csal_2617]

30. ATP:acetate phosphotransferase, EC 2.7.2.1, 2.7.2.15
   acetyl phosphate(2-) + ADP ⇌ acetate + ATP  (intracellular)

31. Acetate:CoA ligase (AMP-forming), EC 6.2.1.1
   diphosphate(3-) + AMP + acetyl-CoA(4-) ⇌ CoA + acetate + ATP  (intracellular)
   Genes: acs [Csal_0865] or MetaCyc_GCJW_1134_MONOMER or MetaCyc_GCJW_2089_MONOMER

32. acetyl-CoA:phosphate acetyltransferase, EC 2.3.1.8
   CoA + acetyl phosphate(2-) ⇌ acetyl-CoA(4-) + phosphate  (intracellular)